Lactobacillus rhamnosus strain Lrh1 (Tjmoutinho/Lactobacillus): Transport
Organism: Lacticaseibacillus rhamnosus
109 reactions and 113 genes.
The model file names no subsystems; reactions are grouped by the subsystem or pathway that their identifiers have in BiGG, VMH, KEGG or MetaCyc, so a group may be only a fragment of its pathway.

1. hydrogenase (ubiquinone-8: 2 protons) (rxn10118_c), EC 1.18.99.1
   2 H+ [cytosol] + H2 [cytosol] + Ubiquinone-8 [cytosol] → 2 H+ [extracellular] + Ubiquinol-8 [cytosol]
   Genes: 47715_._149_._peg_._3020 or 47715_._149_._peg_._418 or 47715_._149_._peg_._419

2. L-methionine R-oxide transport via ABC system (rxn05614_c)
   H2O [cytosol] + ATP [cytosol] + L-methionine R-oxide [extracellular] → ADP [cytosol] + Phosphate [cytosol] + H+ [cytosol] + L-methionine R-oxide [cytosol]
   Genes: (47715_._149_._peg_._1090 or 47715_._149_._peg_._2375 or 47715_._149_._peg_._2974 or 47715_._149_._peg_._2977) and 47715_._149_._peg_._2972

3. Lead (Pb+2) ABC transporter (rxn10344_c)
   H2O [cytosol] + ATP [cytosol] + Pb [cytosol] → ADP [cytosol] + Phosphate [cytosol] + H+ [cytosol] + Pb [extracellular]
   Genes: 47715_._149_._peg_._1915 or 47715_._149_._peg_._2280

4. glycine transport in/out via proton symport (rxn05582_c), EC 2.A.3.1.-
   Glycine [extracellular] + H+ [extracellular] ⇌ Glycine [cytosol] + H+ [cytosol]
   Genes: 47715_._149_._peg_._1256

5. oligopeptide-transporting ATPase (rxn05542_c), EC 3.6.3.23, 3.A.1.5.-
   H2O [cytosol] + ATP [cytosol] + L-alanylglycine [extracellular] → ADP [cytosol] + Phosphate [cytosol] + H+ [cytosol] + L-alanylglycine [cytosol]
   Genes: (47715_._149_._peg_._1735 or 47715_._149_._peg_._2202 or 47715_._149_._peg_._3184) or (47715_._149_._peg_._1732 or 47715_._149_._peg_._2204 or 47715_._149_._peg_._3182) or (47715_._149_._peg_._1734 or 47715_._149_._peg_._2203 or 47715_._149_._peg_._3185) or (47715_._149_._peg_._1346 or 47715_._149_._peg_._2206 or 47715_._149_._peg_._2216 or 47715_._149_._peg_._2543 or 47715_._149_._peg_._3181 or 47715_._149_._peg_._819)

6. Dipeptide transport via ABC system (ala-thr) (rxn05545_c), EC 3.A.1.5.-
   H2O [cytosol] + ATP [cytosol] + ala-L-Thr-L [extracellular] → ADP [cytosol] + Phosphate [cytosol] + H+ [cytosol] + ala-L-Thr-L [cytosol]
   Genes: (47715_._149_._peg_._1735 or 47715_._149_._peg_._2202 or 47715_._149_._peg_._3184) or (47715_._149_._peg_._1732 or 47715_._149_._peg_._2204 or 47715_._149_._peg_._3182) or (47715_._149_._peg_._1734 or 47715_._149_._peg_._2203 or 47715_._149_._peg_._3185) or (47715_._149_._peg_._1346 or 47715_._149_._peg_._2206 or 47715_._149_._peg_._2216 or 47715_._149_._peg_._2543 or 47715_._149_._peg_._3181 or 47715_._149_._peg_._819)

7. Dipeptide transport via ABC system (ala-glu) (rxn05541_c), EC 3.A.1.5.-
   H2O [cytosol] + ATP [cytosol] + ala-L-glu-L [extracellular] → ADP [cytosol] + Phosphate [cytosol] + H+ [cytosol] + ala-L-glu-L [cytosol]
   Genes: (47715_._149_._peg_._1735 or 47715_._149_._peg_._2202 or 47715_._149_._peg_._3184) or (47715_._149_._peg_._1732 or 47715_._149_._peg_._2204 or 47715_._149_._peg_._3182) or (47715_._149_._peg_._1734 or 47715_._149_._peg_._2203 or 47715_._149_._peg_._3185) or (47715_._149_._peg_._1346 or 47715_._149_._peg_._2206 or 47715_._149_._peg_._2216 or 47715_._149_._peg_._2543 or 47715_._149_._peg_._3181 or 47715_._149_._peg_._819)

8. salicin transport via PEP:Pyr PTS (rxn05647_c)
   Phosphoenolpyruvate [cytosol] + Salicin [extracellular] ⇌ Pyruvate [cytosol] + Salicin-6P [cytosol]
   Genes: (47715_._149_._peg_._1324 or 47715_._149_._peg_._3155) and (47715_._149_._peg_._1324 or 47715_._149_._peg_._3155) and (47715_._149_._peg_._1324 or 47715_._149_._peg_._3155) and 47715_._149_._peg_._2863

9. D-glucosamine transport via PEP:Pyr PTS (rxn05569_c)
   Phosphoenolpyruvate [cytosol] + GLUM [extracellular] ⇌ Pyruvate [cytosol] + D-Glucosamine phosphate [cytosol]
   Genes: 47715_._149_._peg_._2863

10. D-fructose transport via PEP:Pyr PTS (rxn05560_c)
   Phosphoenolpyruvate [cytosol] + D-Fructose [extracellular] ⇌ Pyruvate [cytosol] + D-fructose-1-phosphate [cytosol]
   Genes: (47715_._149_._peg_._2003 or 47715_._149_._peg_._2327) and (47715_._149_._peg_._2003 or 47715_._149_._peg_._2327) and (47715_._149_._peg_._2003 or 47715_._149_._peg_._2327) and 47715_._149_._peg_._2863

11. mannitol transport via PEP:Pyr PTS (rxn05617_c)
   Phosphoenolpyruvate [cytosol] + D-Mannitol [extracellular] ⇌ Pyruvate [cytosol] + D-mannitol-1-phosphate [cytosol]
   Genes: 47715_._149_._peg_._2787 and 47715_._149_._peg_._2787 and 47715_._149_._peg_._2789 and 47715_._149_._peg_._2863

12. maltose transport via PEP:Pyr PTS (rxn05607_c)
   Phosphoenolpyruvate [cytosol] + Maltose [extracellular] ⇌ Pyruvate [cytosol] + maltose-6-phosphate [cytosol]
   Genes: 47715_._149_._peg_._207 and 47715_._149_._peg_._207 and 47715_._149_._peg_._2863

13. sucrose transport via PEP:Pyr PTS (rxn05655_c)
   Phosphoenolpyruvate [cytosol] + Sucrose [extracellular] ⇌ Pyruvate [cytosol] + 6-Phosphosucrose [cytosol]
   Genes: (47715_._149_._peg_._1006 or 47715_._149_._peg_._1007) and (47715_._149_._peg_._1006 or 47715_._149_._peg_._1007) and 47715_._149_._peg_._2863

14. Galactitol transport via PEP:Pyr PTS (rxn05567_c)
   Phosphoenolpyruvate [cytosol] + Dulcose [extracellular] ⇌ Pyruvate [cytosol] + Galactitol 1-phosphate [cytosol]
   Genes: (47715_._149_._peg_._43 or 47715_._149_._peg_._75) and 47715_._149_._peg_._185 and 47715_._149_._peg_._2863 and 47715_._149_._peg_._42

15. N-Acetyl-D-glucosamine transport via PEP:Pyr PTS (rxn05485_c)
   Phosphoenolpyruvate [cytosol] + N-Acetyl-D-glucosamine [extracellular] ⇌ Pyruvate [cytosol] + N-Acetyl-D-glucosamine 6-phosphate [cytosol]
   Genes: 47715_._149_._peg_._2863

16. arbutin transport via PEP:Pyr PTS (rxn05501_c)
   Phosphoenolpyruvate [cytosol] + Ursin [extracellular] ⇌ Pyruvate [cytosol] + Arbutin-6P [cytosol]
   Genes: (47715_._149_._peg_._1324 or 47715_._149_._peg_._3155) and (47715_._149_._peg_._1324 or 47715_._149_._peg_._3155) and (47715_._149_._peg_._1324 or 47715_._149_._peg_._3155) and 47715_._149_._peg_._2863

17. Lactose transport via PEP:Pyr PTS (rxn10865_c)
   Phosphoenolpyruvate [cytosol] + LACT [extracellular] ⇌ Pyruvate [cytosol] + Lactose-6-phosphate [cytosol]
   Genes: 47715_._149_._peg_._2656 or 47715_._149_._peg_._2653 or 47715_._149_._peg_._2656

18. D-sorbitol transport via PEP:Pyr PTS (rxn10184_c)
   Phosphoenolpyruvate [cytosol] + Sorbitol [extracellular] ⇌ Pyruvate [cytosol] + Sorbitol 6-phosphate [cytosol]
   Genes: 47715_._149_._peg_._190 and 47715_._149_._peg_._192 and 47715_._149_._peg_._2863

19. D-mannose transport via PEP:Pyr PTS (rxn05610_c)
   Phosphoenolpyruvate [cytosol] + D-Mannose [extracellular] ⇌ Pyruvate [cytosol] + D-mannose-6-phosphate [cytosol]
   Genes: 47715_._149_._peg_._1276 or ((47715_._149_._peg_._1274 or 47715_._149_._peg_._3117) and (47715_._149_._peg_._1274 or 47715_._149_._peg_._3117) and 47715_._149_._peg_._1275 and 47715_._149_._peg_._2863)

20. D-glucose transport via PEP:Pyr PTS (rxn05226_c)
   D-Glucose [extracellular] + Phosphoenolpyruvate [cytosol] ⇌ Pyruvate [cytosol] + D-glucose-6-phosphate [cytosol]
   Genes: 47715_._149_._peg_._2863 or (47715_._149_._peg_._207 and 47715_._149_._peg_._207)

21. trehalose transport via PEP:Pyr PTS (rxn02005_c)
   Phosphoenolpyruvate [cytosol] + TRHL [extracellular] ⇌ Pyruvate [cytosol] + Trehalose 6-phosphate [cytosol]
   Genes: 47715_._149_._peg_._2863 and 47715_._149_._peg_._357 and 47715_._149_._peg_._357

22. cellobiose transport via PEP:Pyr PTS (rxn05518_c)
   Phosphoenolpyruvate [cytosol] + CELB [extracellular] ⇌ Pyruvate [cytosol] + cellobiose 6-phoshate [cytosol]
   Genes: ((47715_._149_._peg_._1042 or 47715_._149_._peg_._2566 or 47715_._149_._peg_._2701 or 47715_._149_._peg_._46) and (47715_._149_._peg_._1435 or 47715_._149_._peg_._1436 or 47715_._149_._peg_._2569 or 47715_._149_._peg_._2699 or 47715_._149_._peg_._3236)) or (47715_._149_._peg_._2567 or 47715_._149_._peg_._2702 or 47715_._149_._peg_._3079 or 47715_._149_._peg_._47)

23. Cadmium-translocating P-type ATPase (rxn05516_c), EC 3.6.3.3, 3.6.3.46, 3.A.3.-.-
   H2O [cytosol] + ATP [cytosol] + Cd2+ [cytosol] → ADP [cytosol] + Phosphate [cytosol] + H+ [cytosol] + Cd2+ [extracellular]
   Genes: 47715_._149_._peg_._1915 or 47715_._149_._peg_._2280

24. ATP phosphohydrolase (glycerol-3-phosphate-importing) (rxn05158_c), EC 3.6.3.20, 7.6.2.j
   H2O [cytosol] + ATP [cytosol] + Glycerol-3-phosphate [extracellular] → ADP [cytosol] + Phosphate [cytosol] + H+ [cytosol] + Glycerol-3-phosphate [cytosol]
   Genes: 47715_._149_._peg_._2510 or 47715_._149_._peg_._2508 or 47715_._149_._peg_._2509

25. H2Ot5 (rxn05319_c)
   H2O [cytosol] → H2O [extracellular]

26. oligopeptide-transporting ATPase (rxn05539_c), EC 3.6.3.23, 3.A.1.5.-
   H2O [cytosol] + ATP [cytosol] + Cys-Gly [extracellular] → ADP [cytosol] + Phosphate [cytosol] + H+ [cytosol] + Cys-Gly [cytosol]
   Genes: (47715_._149_._peg_._1735 or 47715_._149_._peg_._2202 or 47715_._149_._peg_._3184) or (47715_._149_._peg_._1732 or 47715_._149_._peg_._2204 or 47715_._149_._peg_._3182) or (47715_._149_._peg_._1734 or 47715_._149_._peg_._2203 or 47715_._149_._peg_._3185) or (47715_._149_._peg_._1346 or 47715_._149_._peg_._2206 or 47715_._149_._peg_._2216 or 47715_._149_._peg_._2543 or 47715_._149_._peg_._3181 or 47715_._149_._peg_._819)

27. D-gluconate transport via proton symport, reversible (rxn05571_c)
   H+ [extracellular] + GLCN [extracellular] ⇌ H+ [cytosol] + GLCN [cytosol]
   Genes: 47715_._149_._peg_._695

28. Ammonia transport via diffusion (rxn05466_c)
   NH3 [extracellular] ⇌ NH3 [cytosol]
   Genes: 47715_._149_._peg_._2630

29. hexanesulfonate transport via ABC system (rxn05585_c)
   H2O [cytosol] + ATP [cytosol] + hexanesulfonate [extracellular] → ADP [cytosol] + Phosphate [cytosol] + H+ [cytosol] + hexanesulfonate [cytosol]
   Genes: 47715_._149_._peg_._3228

30. iron (II) transport via ABC system (rxn05555_c)
   H2O [cytosol] + ATP [cytosol] + Fe2+ [extracellular] → ADP [cytosol] + Phosphate [cytosol] + H+ [cytosol] + Fe2+ [cytosol]
   Genes: 47715_._149_._peg_._1929 or 47715_._149_._peg_._1930

31. oligopeptide-transporting ATPase (rxn05535_c), EC 3.6.3.23, 3.A.1.5.-
   H2O [cytosol] + ATP [cytosol] + Gly-Met [extracellular] → ADP [cytosol] + Phosphate [cytosol] + H+ [cytosol] + Gly-Met [cytosol]
   Genes: (47715_._149_._peg_._1735 or 47715_._149_._peg_._2202 or 47715_._149_._peg_._3184) or (47715_._149_._peg_._1732 or 47715_._149_._peg_._2204 or 47715_._149_._peg_._3182) or (47715_._149_._peg_._1734 or 47715_._149_._peg_._2203 or 47715_._149_._peg_._3185) or (47715_._149_._peg_._1346 or 47715_._149_._peg_._2206 or 47715_._149_._peg_._2216 or 47715_._149_._peg_._2543 or 47715_._149_._peg_._3181 or 47715_._149_._peg_._819)

32. phosphate-transporting ATPase (rxn05145_c), EC 3.6.3.27, 3.A.1.7.-, 7.3.2.1
   H2O [cytosol] + ATP [cytosol] + Phosphate [extracellular] ⇌ ADP [cytosol] + 2 Phosphate [cytosol] + H+ [cytosol]
   Genes: (47715_._149_._peg_._1048 or 47715_._149_._peg_._2038) and (47715_._149_._peg_._2036 or 47715_._149_._peg_._572) and (47715_._149_._peg_._2478 or 47715_._149_._peg_._2479 or 47715_._149_._peg_._2480 or 47715_._149_._peg_._573) and 47715_._149_._peg_._2037

33. nonpolar-amino-acid-transporting ATPase (rxn05219_c), EC 3.6.3.22
   H2O [cytosol] + ATP [cytosol] + L-Methionine [extracellular] → ADP [cytosol] + Phosphate [cytosol] + L-Methionine [cytosol] + H+ [cytosol]
   Genes: (47715_._149_._peg_._1090 or 47715_._149_._peg_._2375 or 47715_._149_._peg_._2974 or 47715_._149_._peg_._2977) and 47715_._149_._peg_._2972

34. cytochrome oxidase bo3 (ubiquinol-8: 2.5 protons) (rxn10113_c)
   0.5 O2 [cytosol] + 2.5 H+ [cytosol] + Ubiquinol-8 [cytosol] → H2O [cytosol] + 2.5 H+ [extracellular] + Ubiquinone-8 [cytosol]
   Genes: (47715_._149_._peg_._3019 or 47715_._149_._peg_._418 or 47715_._149_._peg_._419) and (47715_._149_._peg_._3020 or 47715_._149_._peg_._418 or 47715_._149_._peg_._419)

35. Choline ABC transport (rxn05184_c)
   H2O [cytosol] + ATP [cytosol] + Choline sulfate [extracellular] → ADP [cytosol] + Phosphate [cytosol] + H+ [cytosol] + Choline sulfate [cytosol]
   Genes: 47715_._149_._peg_._1660

36. zinc transport via ABC system (rxn05150_c), EC 3.A.1.15.-, 7.2.2.s
   H2O [cytosol] + ATP [cytosol] + Zn2+ [extracellular] → ADP [cytosol] + Phosphate [cytosol] + Zn2+ [cytosol] + H+ [cytosol]
   Genes: 47715_._149_._peg_._686

37. choline transport via ABC system (rxn05159_c)
   H2O [cytosol] + ATP [cytosol] + Choline [extracellular] → ADP [cytosol] + Phosphate [cytosol] + H+ [cytosol] + Choline [cytosol]
   Genes: 47715_._149_._peg_._1660

38. oligopeptide-transporting ATPase (rxn05533_c), EC 3.6.3.23, 3.A.1.5.-
   H2O [cytosol] + ATP [cytosol] + ala-L-asp-L [extracellular] → ADP [cytosol] + Phosphate [cytosol] + H+ [cytosol] + ala-L-asp-L [cytosol]
   Genes: (47715_._149_._peg_._1735 or 47715_._149_._peg_._2202 or 47715_._149_._peg_._3184) or (47715_._149_._peg_._1732 or 47715_._149_._peg_._2204 or 47715_._149_._peg_._3182) or (47715_._149_._peg_._1734 or 47715_._149_._peg_._2203 or 47715_._149_._peg_._3185) or (47715_._149_._peg_._1346 or 47715_._149_._peg_._2206 or 47715_._149_._peg_._2216 or 47715_._149_._peg_._2543 or 47715_._149_._peg_._3181 or 47715_._149_._peg_._819)

39. melibiose transport in via symport (rxn05612_c)
   H+ [extracellular] + Melibiose [extracellular] ⇌ H+ [cytosol] + Melibiose [cytosol]
   Genes: 47715_._149_._peg_._226

40. ethanesulfonate transport via ABC system (rxn05552_c)
   H2O [cytosol] + ATP [cytosol] + ethanesulfonate [extracellular] → ADP [cytosol] + Phosphate [cytosol] + H+ [cytosol] + ethanesulfonate [cytosol]
   Genes: 47715_._149_._peg_._3228

41. ATP phosphohydrolase (taurine-importing) (rxn05172_c), EC 3.6.3.36, 3.A.1.17.-
   H2O [cytosol] + ATP [cytosol] + Taurine [extracellular] → ADP [cytosol] + Phosphate [cytosol] + H+ [cytosol] + Taurine [cytosol]
   Genes: 47715_._149_._peg_._3228 or 47715_._149_._peg_._1296

42. Gly-Phe ABC transporters (rxn12850_c), EC 3.A.1.5.-
   H2O [cytosol] + ATP [cytosol] + Gly-Phe [extracellular] → ADP [cytosol] + Phosphate [cytosol] + H+ [cytosol] + Gly-Phe [cytosol]
   Genes: (47715_._149_._peg_._1735 or 47715_._149_._peg_._2202 or 47715_._149_._peg_._3184) or (47715_._149_._peg_._1732 or 47715_._149_._peg_._2204 or 47715_._149_._peg_._3182) or (47715_._149_._peg_._1734 or 47715_._149_._peg_._2203 or 47715_._149_._peg_._3185) or (47715_._149_._peg_._1346 or 47715_._149_._peg_._2206 or 47715_._149_._peg_._2216 or 47715_._149_._peg_._2543 or 47715_._149_._peg_._3181 or 47715_._149_._peg_._819)

43. D-serine transport via proton symport (rxn05649_c), EC 2.A.3.1.-
   H+ [extracellular] + D-Serine [extracellular] ⇌ H+ [cytosol] + D-Serine [cytosol]
   Genes: 47715_._149_._peg_._1256

44. SERt2 (rxn05307_c), EC 2.A.42.-.-
   L-Serine [extracellular] + H+ [extracellular] ⇌ L-Serine [cytosol] + H+ [cytosol]
   Genes: 47715_._149_._peg_._1256

45. D-xylose transport in via proton symport (rxn05671_c)
   H+ [extracellular] + Xylose [extracellular] ⇌ H+ [cytosol] + Xylose [cytosol]
   Genes: 47715_._149_._peg_._2904

46. D-methionine transport via ABC system (rxn05183_c), EC 7.4.2.j
   H2O [cytosol] + ATP [cytosol] + D-Methionine [extracellular] → ADP [cytosol] + Phosphate [cytosol] + H+ [cytosol] + D-Methionine [cytosol]
   Genes: (47715_._149_._peg_._1090 or 47715_._149_._peg_._2375 or 47715_._149_._peg_._2974 or 47715_._149_._peg_._2977) and 47715_._149_._peg_._2972

47. Butyro-betaine ABC transport (rxn05193_c)
   H2O [cytosol] + ATP [cytosol] + Butyro-betaine [extracellular] → ADP [cytosol] + Phosphate [cytosol] + H+ [cytosol] + Butyro-betaine [cytosol]
   Genes: (47715_._149_._peg_._1897 or 47715_._149_._peg_._365) and (47715_._149_._peg_._1898 or 47715_._149_._peg_._366) and (47715_._149_._peg_._1898 or 47715_._149_._peg_._367)

48. Gly-Cys ABC transporters (rxn12848_c), EC 3.A.1.5.-
   H2O [cytosol] + ATP [cytosol] + Gly-Cys [extracellular] → ADP [cytosol] + Phosphate [cytosol] + H+ [cytosol] + Gly-Cys [cytosol]
   Genes: (47715_._149_._peg_._1735 or 47715_._149_._peg_._2202 or 47715_._149_._peg_._3184) or (47715_._149_._peg_._1732 or 47715_._149_._peg_._2204 or 47715_._149_._peg_._3182) or (47715_._149_._peg_._1734 or 47715_._149_._peg_._2203 or 47715_._149_._peg_._3185) or (47715_._149_._peg_._1346 or 47715_._149_._peg_._2206 or 47715_._149_._peg_._2216 or 47715_._149_._peg_._2543 or 47715_._149_._peg_._3181 or 47715_._149_._peg_._819)

49. Xanthine ion-coupled transport (rxn05202_c), EC 2.A.40.-.-
   H+ [extracellular] + XAN [extracellular] ⇌ H+ [cytosol] + XAN [cytosol]
   Genes: 47715_._149_._peg_._618

50. oligopeptide-transporting ATPase (rxn05547_c), EC 3.6.3.23, 3.A.1.5.-
   H2O [cytosol] + ATP [cytosol] + Gly-Gln [extracellular] → ADP [cytosol] + Phosphate [cytosol] + H+ [cytosol] + Gly-Gln [cytosol]
   Genes: (47715_._149_._peg_._1735 or 47715_._149_._peg_._2202 or 47715_._149_._peg_._3184) or (47715_._149_._peg_._1732 or 47715_._149_._peg_._2204 or 47715_._149_._peg_._3182) or (47715_._149_._peg_._1734 or 47715_._149_._peg_._2203 or 47715_._149_._peg_._3185) or (47715_._149_._peg_._1346 or 47715_._149_._peg_._2206 or 47715_._149_._peg_._2216 or 47715_._149_._peg_._2543 or 47715_._149_._peg_._3181 or 47715_._149_._peg_._819)

51. riboflavin transport in via proton symport (rxn05645_c)
   H+ [extracellular] + Riboflavin [extracellular] ⇌ H+ [cytosol] + Riboflavin [cytosol]
   Genes: 47715_._149_._peg_._991

52. ATP phosphohydrolase (disaccharide-importing) (rxn05608_c), EC 3.6.3.18
   H2O [cytosol] + ATP [cytosol] + Amylotriose [extracellular] → ADP [cytosol] + Phosphate [cytosol] + H+ [cytosol] + Amylotriose [cytosol]
   Genes: 47715_._149_._peg_._2720

53. D-alanine transport via proton symport (rxn05494_c), EC 2.A.3.1.-
   H+ [extracellular] + D-Alanine [extracellular] ⇌ H+ [cytosol] + D-Alanine [cytosol]
   Genes: 47715_._149_._peg_._1256 or 47715_._149_._peg_._1256

54. Maltose-ABC transport (rxn05170_c), EC 3.6.3.18, 3.6.3.19, 3.A.1.1.-
   H2O [cytosol] + ATP [cytosol] + Maltose [extracellular] → ADP [cytosol] + Phosphate [cytosol] + H+ [cytosol] + Maltose [cytosol]
   Genes: 47715_._149_._peg_._2720

55. Isethionate transport via ABC system (rxn05594_c)
   H2O [cytosol] + ATP [cytosol] + Isethionate [extracellular] → ADP [cytosol] + Phosphate [cytosol] + H+ [cytosol] + Isethionate [cytosol]
   Genes: 47715_._149_._peg_._3228

56. butanesulfonate transport via ABC system (rxn05512_c)
   H2O [cytosol] + ATP [cytosol] + butanesulfonate [extracellular] → ADP [cytosol] + Phosphate [cytosol] + H+ [cytosol] + butanesulfonate [cytosol]
   Genes: 47715_._149_._peg_._3228

57. L-lysine reversible transport via proton symport (rxn09674_c)
   L-Lysine [extracellular] + H+ [extracellular] ⇌ L-Lysine [cytosol] + H+ [cytosol]
   Genes: 47715_._149_._peg_._14 or 47715_._149_._peg_._1997

58. Glycine betaine transport via ABC system (rxn05181_c), EC 3.A.1.12.-
   H2O [cytosol] + ATP [cytosol] + BET [extracellular] → ADP [cytosol] + Phosphate [cytosol] + H+ [cytosol] + BET [cytosol]
   Genes: ((47715_._149_._peg_._1897 or 47715_._149_._peg_._365) and (47715_._149_._peg_._1898 or 47715_._149_._peg_._366) and (47715_._149_._peg_._1898 or 47715_._149_._peg_._367)) or (47715_._149_._peg_._1897 or 47715_._149_._peg_._365)

59. Gly-Try ABC transporters (rxn12851_c), EC 3.A.1.5.-
   H2O [cytosol] + ATP [cytosol] + Gly-Tyr [extracellular] → ADP [cytosol] + Phosphate [cytosol] + H+ [cytosol] + Gly-Tyr [cytosol]
   Genes: (47715_._149_._peg_._1735 or 47715_._149_._peg_._2202 or 47715_._149_._peg_._3184) or (47715_._149_._peg_._1732 or 47715_._149_._peg_._2204 or 47715_._149_._peg_._3182) or (47715_._149_._peg_._1734 or 47715_._149_._peg_._2203 or 47715_._149_._peg_._3185) or (47715_._149_._peg_._1346 or 47715_._149_._peg_._2206 or 47715_._149_._peg_._2216 or 47715_._149_._peg_._2543 or 47715_._149_._peg_._3181 or 47715_._149_._peg_._819)

60. ATP phosphohydrolase (ferric-ion-transporting) (rxn05195_c), EC 3.6.3.30, 7.2.2.e
   H2O [cytosol] + ATP [cytosol] + fe3 [extracellular] → ADP [cytosol] + Phosphate [cytosol] + H+ [cytosol] + fe3 [cytosol]

61. Proton sodium antiport (rxn05209_c)
   H+ [cytosol] + Na+ [extracellular] ⇌ H+ [extracellular] + Na+ [cytosol]
   Genes: 47715_._149_._peg_._1817 or 47715_._149_._peg_._257 or 47715_._149_._peg_._257

62. manganese transport in via proton symport (rxn05618_c), EC 2.A.55.-.-
   Mn2+ [extracellular] + H+ [extracellular] → Mn2+ [cytosol] + H+ [cytosol]
   Genes: 47715_._149_._peg_._1156 or 47715_._149_._peg_._2758

63. cobalt transport in/out via permease (no H+) (rxn10474_c)
   Co2+ [cytosol] ⇌ Co2+ [extracellular]
   Genes: 47715_._149_._peg_._2264 or 47715_._149_._peg_._547

64. arsenobetaine transport in via ABC system (rxn05504_c)
   H2O [cytosol] + ATP [cytosol] + ARSENOBETAINE [extracellular] → ADP [cytosol] + Phosphate [cytosol] + H+ [cytosol] + ARSENOBETAINE [cytosol]
   Genes: (47715_._149_._peg_._1897 or 47715_._149_._peg_._365) and (47715_._149_._peg_._1898 or 47715_._149_._peg_._366) and (47715_._149_._peg_._1898 or 47715_._149_._peg_._367)

65. L-methionine S-oxide transport via ABC system (rxn05613_c)
   H2O [cytosol] + ATP [cytosol] + L-Methionine S-oxide [extracellular] → ADP [cytosol] + Phosphate [cytosol] + H+ [cytosol] + L-Methionine S-oxide [cytosol]
   Genes: (47715_._149_._peg_._1090 or 47715_._149_._peg_._2375 or 47715_._149_._peg_._2974 or 47715_._149_._peg_._2977) and 47715_._149_._peg_._2972

66. Mercury (Hg+2) ABC transporter (rxn10343_c)
   H2O [cytosol] + ATP [cytosol] + Hg2+ [cytosol] → ADP [cytosol] + Phosphate [cytosol] + H+ [cytosol] + Hg2+ [extracellular]
   Genes: 47715_._149_._peg_._1915 or 47715_._149_._peg_._2280

67. oligopeptide-transporting ATPase (rxn05544_c), EC 3.6.3.23, 3.A.1.5.-
   H2O [cytosol] + ATP [cytosol] + Ala-Leu [extracellular] → ADP [cytosol] + Phosphate [cytosol] + H+ [cytosol] + Ala-Leu [cytosol]
   Genes: (47715_._149_._peg_._1735 or 47715_._149_._peg_._2202 or 47715_._149_._peg_._3184) or (47715_._149_._peg_._1732 or 47715_._149_._peg_._2204 or 47715_._149_._peg_._3182) or (47715_._149_._peg_._1734 or 47715_._149_._peg_._2203 or 47715_._149_._peg_._3185) or (47715_._149_._peg_._1346 or 47715_._149_._peg_._2206 or 47715_._149_._peg_._2216 or 47715_._149_._peg_._2543 or 47715_._149_._peg_._3181 or 47715_._149_._peg_._819)

68. cysteate transport via ABC system (rxn05599_c)
   H2O [cytosol] + ATP [cytosol] + L-Cysteate [extracellular] → ADP [cytosol] + Phosphate [cytosol] + H+ [cytosol] + L-Cysteate [cytosol]
   Genes: 47715_._149_._peg_._3228

69. oligopeptide-transporting ATPase (rxn05537_c), EC 3.6.3.23
   H2O [cytosol] + ATP [cytosol] + gly-asp-L [extracellular] → ADP [cytosol] + Phosphate [cytosol] + H+ [cytosol] + gly-asp-L [cytosol]
   Genes: (47715_._149_._peg_._1735 or 47715_._149_._peg_._2202 or 47715_._149_._peg_._3184) or (47715_._149_._peg_._1732 or 47715_._149_._peg_._2204 or 47715_._149_._peg_._3182) or (47715_._149_._peg_._1734 or 47715_._149_._peg_._2203 or 47715_._149_._peg_._3185) or (47715_._149_._peg_._1346 or 47715_._149_._peg_._2206 or 47715_._149_._peg_._2216 or 47715_._149_._peg_._2543 or 47715_._149_._peg_._3181 or 47715_._149_._peg_._819)

70. MOPS transport via ABC system (rxn05620_c)
   H2O [cytosol] + ATP [cytosol] + MOPS [extracellular] → ADP [cytosol] + Phosphate [cytosol] + H+ [cytosol] + MOPS [cytosol]
   Genes: 47715_._149_._peg_._3228

71. cytochrome oxidase bd (menaquinol-8: 2 protons) (rxn10806_c)
   0.5 O2 [cytosol] + 2 H+ [cytosol] + Menaquinol 8 [cytosol] → H2O [cytosol] + 2 H+ [extracellular] + Menaquinone 8 [cytosol]
   Genes: (47715_._149_._peg_._3020 or 47715_._149_._peg_._418 or 47715_._149_._peg_._419) or (47715_._149_._peg_._3019 or 47715_._149_._peg_._418 or 47715_._149_._peg_._419)

72. Crotono-betaine ABC transport (rxn05192_c)
   H2O [cytosol] + ATP [cytosol] + crotonobetaine [extracellular] → ADP [cytosol] + Phosphate [cytosol] + H+ [cytosol] + crotonobetaine [cytosol]
   Genes: (47715_._149_._peg_._1897 or 47715_._149_._peg_._365) and (47715_._149_._peg_._1898 or 47715_._149_._peg_._366) and (47715_._149_._peg_._1898 or 47715_._149_._peg_._367)

73. sulfoacetate transport via ABC system (rxn05656_c)
   H2O [cytosol] + ATP [cytosol] + Sulfoacetate [extracellular] → ADP [cytosol] + Phosphate [cytosol] + H+ [cytosol] + Sulfoacetate [cytosol]
   Genes: 47715_._149_._peg_._3228

74. Dipeptide transport via ABC system (gly-pro-L) (rxn05538_c), EC 3.A.1.5.-
   H2O [cytosol] + ATP [cytosol] + gly-pro-L [extracellular] → ADP [cytosol] + Phosphate [cytosol] + H+ [cytosol] + gly-pro-L [cytosol]
   Genes: (47715_._149_._peg_._1735 or 47715_._149_._peg_._2202 or 47715_._149_._peg_._3184) or (47715_._149_._peg_._1732 or 47715_._149_._peg_._2204 or 47715_._149_._peg_._3182) or (47715_._149_._peg_._1734 or 47715_._149_._peg_._2203 or 47715_._149_._peg_._3185) or (47715_._149_._peg_._1346 or 47715_._149_._peg_._2206 or 47715_._149_._peg_._2216 or 47715_._149_._peg_._2543 or 47715_._149_._peg_._3181 or 47715_._149_._peg_._819)

75. maltohexaose transport via ABC system (rxn10174_c)
   H2O [cytosol] + ATP [cytosol] + Maltohexaose [extracellular] → ADP [cytosol] + Phosphate [cytosol] + H+ [cytosol] + Maltohexaose [cytosol]
   Genes: 47715_._149_._peg_._2720

76. Gly-Leu ABC transporters (rxn12849_c), EC 3.A.1.5.-
   H2O [cytosol] + ATP [cytosol] + Gly-Leu [extracellular] → ADP [cytosol] + Phosphate [cytosol] + H+ [cytosol] + Gly-Leu [cytosol]
   Genes: (47715_._149_._peg_._1735 or 47715_._149_._peg_._2202 or 47715_._149_._peg_._3184) or (47715_._149_._peg_._1732 or 47715_._149_._peg_._2204 or 47715_._149_._peg_._3182) or (47715_._149_._peg_._1734 or 47715_._149_._peg_._2203 or 47715_._149_._peg_._3185) or (47715_._149_._peg_._1346 or 47715_._149_._peg_._2206 or 47715_._149_._peg_._2216 or 47715_._149_._peg_._2543 or 47715_._149_._peg_._3181 or 47715_._149_._peg_._819)

77. ABC-type manganese permease complex (rxn05149_c), EC 3.6.3.35, 3.A.1.15.-, 7.2.2.c
   H2O [cytosol] + ATP [cytosol] + Mn2+ [extracellular] → ADP [cytosol] + Phosphate [cytosol] + Mn2+ [cytosol] + H+ [cytosol]
   Genes: 47715_._149_._peg_._1166 and 47715_._149_._peg_._1167 and 47715_._149_._peg_._1168

78. O2 transport via diffusion (rxn05468_c)
   O2 [extracellular] ⇌ O2 [cytosol]

79. Dipeptide transport via ABC system (gly-glu) (rxn05534_c)
   H2O [cytosol] + ATP [cytosol] + gly-glu-L [extracellular] → ADP [cytosol] + Phosphate [cytosol] + H+ [cytosol] + gly-glu-L [cytosol]
   Genes: (47715_._149_._peg_._1735 or 47715_._149_._peg_._2202 or 47715_._149_._peg_._3184) or (47715_._149_._peg_._1732 or 47715_._149_._peg_._2204 or 47715_._149_._peg_._3182) or (47715_._149_._peg_._1734 or 47715_._149_._peg_._2203 or 47715_._149_._peg_._3185) or (47715_._149_._peg_._1346 or 47715_._149_._peg_._2206 or 47715_._149_._peg_._2216 or 47715_._149_._peg_._2543 or 47715_._149_._peg_._3181 or 47715_._149_._peg_._819)

80. methanesulfonate transport via ABC system (rxn05621_c)
   H2O [cytosol] + ATP [cytosol] + methanesulfonate [extracellular] → ADP [cytosol] + Phosphate [cytosol] + H+ [cytosol] + methanesulfonate [cytosol]
   Genes: 47715_._149_._peg_._3228

81. oligopeptide-transporting ATPase (rxn05540_c), EC 3.6.3.23, 3.A.1.5.-
   H2O [cytosol] + ATP [cytosol] + Ala-Gln [extracellular] → ADP [cytosol] + Phosphate [cytosol] + H+ [cytosol] + Ala-Gln [cytosol]
   Genes: (47715_._149_._peg_._1735 or 47715_._149_._peg_._2202 or 47715_._149_._peg_._3184) or (47715_._149_._peg_._1732 or 47715_._149_._peg_._2204 or 47715_._149_._peg_._3182) or (47715_._149_._peg_._1734 or 47715_._149_._peg_._2203 or 47715_._149_._peg_._3185) or (47715_._149_._peg_._1346 or 47715_._149_._peg_._2206 or 47715_._149_._peg_._2216 or 47715_._149_._peg_._2543 or 47715_._149_._peg_._3181 or 47715_._149_._peg_._819)

82. Uracil permease (rxn05197_c), EC 2.A.40.-.-
   H+ [extracellular] + Uracil [extracellular] ⇌ H+ [cytosol] + Uracil [cytosol]
   Genes: 47715_._149_._peg_._409

83. ATP phosphohydrolase (polar-amino-acid-importing) (rxn05155_c), EC 3.6.3.21, 7.4.2.1
   H2O [cytosol] + ATP [cytosol] + L-Glutamine [extracellular] → ADP [cytosol] + Phosphate [cytosol] + L-Glutamine [cytosol] + H+ [cytosol]
   Genes: 47715_._149_._peg_._2025 or 47715_._149_._peg_._2998 or 47715_._149_._peg_._307

84. Dipeptide transport via ABC system (met-ala) (rxn05536_c), EC 3.A.1.5.-
   H2O [cytosol] + ATP [cytosol] + met-L-ala-L [extracellular] → ADP [cytosol] + Phosphate [cytosol] + H+ [cytosol] + met-L-ala-L [cytosol]
   Genes: (47715_._149_._peg_._1735 or 47715_._149_._peg_._2202 or 47715_._149_._peg_._3184) or (47715_._149_._peg_._1732 or 47715_._149_._peg_._2204 or 47715_._149_._peg_._3182) or (47715_._149_._peg_._1734 or 47715_._149_._peg_._2203 or 47715_._149_._peg_._3185) or (47715_._149_._peg_._1346 or 47715_._149_._peg_._2206 or 47715_._149_._peg_._2216 or 47715_._149_._peg_._2543 or 47715_._149_._peg_._3181 or 47715_._149_._peg_._819)

85. Dipeptide transport via ABC system (gly-asn) (rxn05546_c), EC 3.A.1.5.-
   H2O [cytosol] + ATP [cytosol] + gly-asn-L [extracellular] → ADP [cytosol] + Phosphate [cytosol] + H+ [cytosol] + gly-asn-L [cytosol]
   Genes: (47715_._149_._peg_._1735 or 47715_._149_._peg_._2202 or 47715_._149_._peg_._3184) or (47715_._149_._peg_._1732 or 47715_._149_._peg_._2204 or 47715_._149_._peg_._3182) or (47715_._149_._peg_._1734 or 47715_._149_._peg_._2203 or 47715_._149_._peg_._3185) or (47715_._149_._peg_._1346 or 47715_._149_._peg_._2206 or 47715_._149_._peg_._2216 or 47715_._149_._peg_._2543 or 47715_._149_._peg_._3181 or 47715_._149_._peg_._819)

86. Potassium uptake (rxn05206_c), EC 1.A.1.-.-
   K+ [extracellular] ⇌ K+ [cytosol]
   Genes: 47715_._149_._peg_._3212

87. oligopeptide-transporting ATPase (rxn05543_c), EC 3.6.3.23, 3.A.1.5.-
   H2O [cytosol] + ATP [cytosol] + Ala-His [extracellular] → ADP [cytosol] + Phosphate [cytosol] + H+ [cytosol] + Ala-His [cytosol]
   Genes: (47715_._149_._peg_._1735 or 47715_._149_._peg_._2202 or 47715_._149_._peg_._3184) or (47715_._149_._peg_._1732 or 47715_._149_._peg_._2204 or 47715_._149_._peg_._3182) or (47715_._149_._peg_._1734 or 47715_._149_._peg_._2203 or 47715_._149_._peg_._3185) or (47715_._149_._peg_._1346 or 47715_._149_._peg_._2206 or 47715_._149_._peg_._2216 or 47715_._149_._peg_._2543 or 47715_._149_._peg_._3181 or 47715_._149_._peg_._819)

88. thiamine transport via ABC system (rxn05177_c), EC 7.6.2.p
   H2O [cytosol] + ATP [cytosol] + Thiamin [extracellular] → ADP [cytosol] + Phosphate [cytosol] + H+ [cytosol] + Thiamin [cytosol]
   Genes: 47715_._149_._peg_._2738 and 47715_._149_._peg_._2739

89. Myo-inositol transporter 1 (rxn05593_c)
   H+ [extracellular] + L-Inositol [extracellular] ⇌ H+ [cytosol] + L-Inositol [cytosol]
   Genes: 47715_._149_._peg_._2148 or 47715_._149_._peg_._711

90. CO2 transporter via diffusion (rxn05467_c)
   CO2 [extracellular] ⇌ CO2 [cytosol]

91. NADH dehydrogenase (demethylmenaquinone-8 & 2.8 protons) (rxn10124_c), EC 1.6.5.3
   NAD [cytosol] + 2.8 H+ [extracellular] + 2-Demethylmenaquinol 8 [cytosol] → NADH [cytosol] + 3.8 H+ [cytosol] + 2-Demethylmenaquinone 8 [cytosol]

92. Menaquinone transport (rxn12664_c)
   Menaquinone 7 [extracellular] → Menaquinone 7 [cytosol]

93. L-valine transport in via proton symport (rxn05669_c)
   H+ [extracellular] + L-Valine [extracellular] → H+ [cytosol] + L-Valine [cytosol]

94. chlorideion transport out via diffusion (rxn10473_c)
   Cl- [extracellular] → Cl- [cytosol]

95. Branched chain amino acid:H+ symporter (Isoleucine) (rxn05244_c)
   H+ [extracellular] + L-Isoleucine [extracellular] → H+ [cytosol] + L-Isoleucine [cytosol]

96. NMN permease (rxn10181_c)
   Nicotinamide ribonucleotide [extracellular] → Nicotinamide ribonucleotide [cytosol]

97. Pantothenate sodium symporter (rxn10180_c)
   PAN [extracellular] + Na+ [extracellular] → PAN [cytosol] + Na+ [cytosol]

98. ARGt2 (rxn05303_c)
   L-Arginine [extracellular] + H+ [extracellular] → L-Arginine [cytosol] + H+ [cytosol]

99. Octadecanoate transport via proton symport (rxn10161_c)
   H+ [extracellular] + ocdca [extracellular] → H+ [cytosol] + ocdca [cytosol]

100. folate transport via proton simport (rxn05255_c)
   H+ [extracellular] + Folate [extracellular] → H+ [cytosol] + Folate [cytosol]

101. L-tryptophan transport in via proton symport (rxn05663_c), EC 2.A.3.1.-
   L-Tryptophan [extracellular] + H+ [extracellular] → L-Tryptophan [cytosol] + H+ [cytosol]

102. calcium transport in/out via proton antiporter (rxn05514_c), EC 2.A.19.-.-
   Ca2+ [extracellular] + H+ [cytosol] → Ca2+ [cytosol] + H+ [extracellular]

103. spermidine transport via ABC system (rxn05175_c), EC 3.6.3.31
   H2O [cytosol] + ATP [cytosol] + Spermidine [extracellular] → ADP [cytosol] + Phosphate [cytosol] + H+ [cytosol] + Spermidine [cytosol]

104. Heme transport via ABC system (rxn05148_c)
   H2O [cytosol] + ATP [cytosol] + Heme [extracellular] → ADP [cytosol] + Phosphate [cytosol] + Heme [cytosol] + H+ [cytosol]

105. sulfate transport in via proton symport (rxn05651_c), EC 2.A.53.-.-
   Sulfate [extracellular] + H+ [extracellular] → Sulfate [cytosol] + H+ [cytosol]

106. Copper transport via ABC system (rxn10481_c)
   H2O [cytosol] + ATP [cytosol] + Cu2+ [extracellular] → ADP [cytosol] + Phosphate [cytosol] + Cu2+ [cytosol] + H+ [cytosol]
   Genes: 47715_._149_._peg_._1915 or 47715_._149_._peg_._2280

107. Copper-transporting ATPase (rxn05528_c), EC 3.6.3.-, 3.6.3.4, 3.A.3.-.-
   H2O [cytosol] + ATP [cytosol] + Cu2+ [cytosol] → ADP [cytosol] + Phosphate [cytosol] + Cu2+ [extracellular] + H+ [cytosol]
   Genes: 47715_._149_._peg_._1915 or 47715_._149_._peg_._2280

108. Mg2+-importing ATPase (rxn10571_c), EC 3.6.3.2, 7.2.2.m
   H2O [cytosol] + ATP [cytosol] + Mg [extracellular] → ADP [cytosol] + Phosphate [cytosol] + H+ [cytosol] + Mg [cytosol]

109. magnesium transport in/out via permease (no H+) (rxn05616_c), EC 1.A.35.-.-
   Mg [cytosol] ⇌ Mg [extracellular]
   Genes: 47715_._149_._peg_._2264 or 47715_._149_._peg_._547

Genes: 47715_._149_._peg_._3020, 47715_._149_._peg_._418, 47715_._149_._peg_._419, 47715_._149_._peg_._1090, 47715_._149_._peg_._2375, 47715_._149_._peg_._2974, 47715_._149_._peg_._2977, 47715_._149_._peg_._2972, 47715_._149_._peg_._1915, 47715_._149_._peg_._2280, 47715_._149_._peg_._1256, 47715_._149_._peg_._1735, 47715_._149_._peg_._2202, 47715_._149_._peg_._3184, 47715_._149_._peg_._1732, 47715_._149_._peg_._2204, 47715_._149_._peg_._3182, 47715_._149_._peg_._1734, 47715_._149_._peg_._2203, 47715_._149_._peg_._3185, 47715_._149_._peg_._1346, 47715_._149_._peg_._2206, 47715_._149_._peg_._2216, 47715_._149_._peg_._2543, 47715_._149_._peg_._3181, 47715_._149_._peg_._819, 47715_._149_._peg_._1324, 47715_._149_._peg_._3155, 47715_._149_._peg_._2863, 47715_._149_._peg_._2003, 47715_._149_._peg_._2327, 47715_._149_._peg_._2510, 47715_._149_._peg_._2508, 47715_._149_._peg_._2509, 47715_._149_._peg_._2787, 47715_._149_._peg_._2789, 47715_._149_._peg_._695, 47715_._149_._peg_._2630, 47715_._149_._peg_._3228, 47715_._149_._peg_._1929, 47715_._149_._peg_._1930, 47715_._149_._peg_._207, 47715_._149_._peg_._1048, 47715_._149_._peg_._2038, 47715_._149_._peg_._2036, 47715_._149_._peg_._572, 47715_._149_._peg_._2478, 47715_._149_._peg_._2479, 47715_._149_._peg_._2480, 47715_._149_._peg_._573, 47715_._149_._peg_._2037, 47715_._149_._peg_._3019, 47715_._149_._peg_._1660, 47715_._149_._peg_._686, 47715_._149_._peg_._1006, 47715_._149_._peg_._1007, 47715_._149_._peg_._226, 47715_._149_._peg_._43, 47715_._149_._peg_._75, 47715_._149_._peg_._185, 47715_._149_._peg_._42, 47715_._149_._peg_._1296, 47715_._149_._peg_._2904, 47715_._149_._peg_._1897, 47715_._149_._peg_._365, 47715_._149_._peg_._1898, 47715_._149_._peg_._366, 47715_._149_._peg_._367, 47715_._149_._peg_._2656, 47715_._149_._peg_._2653, 47715_._149_._peg_._618, 47715_._149_._peg_._991, 47715_._149_._peg_._2720, 47715_._149_._peg_._190, 47715_._149_._peg_._192, 47715_._149_._peg_._1276, 47715_._149_._peg_._1274, 47715_._149_._peg_._3117, 47715_._149_._peg_._1275, 47715_._149_._peg_._14, 47715_._149_._peg_._1997, 47715_._149_._peg_._1817, 47715_._149_._peg_._257, 47715_._149_._peg_._1156, 47715_._149_._peg_._2758, 47715_._149_._peg_._2264, 47715_._149_._peg_._547, 47715_._149_._peg_._357, 47715_._149_._peg_._1166, 47715_._149_._peg_._1167, 47715_._149_._peg_._1168, 47715_._149_._peg_._409, 47715_._149_._peg_._2025, 47715_._149_._peg_._2998, 47715_._149_._peg_._307, 47715_._149_._peg_._3212, 47715_._149_._peg_._2738, 47715_._149_._peg_._2739, 47715_._149_._peg_._1042, 47715_._149_._peg_._2566, 47715_._149_._peg_._2701, 47715_._149_._peg_._46, 47715_._149_._peg_._1435, 47715_._149_._peg_._1436, 47715_._149_._peg_._2569, 47715_._149_._peg_._2699, 47715_._149_._peg_._3236, 47715_._149_._peg_._2567, 47715_._149_._peg_._2702, 47715_._149_._peg_._3079, 47715_._149_._peg_._47, 47715_._149_._peg_._2148, 47715_._149_._peg_._711